1395589.3 (emmamglass/PATHGENN): Glycerophospholipid metabolism
Organism: Leptospira interrogans serovar Linhai str. 56609
18 reactions and 21 genes.
The model file names no subsystems; reactions are grouped by the subsystem or pathway that their identifiers have in BiGG, VMH, KEGG or MetaCyc, so a group may be only a fragment of its pathway.
Gene identifiers with a prefix, such as tth:TT_C0815, appear to be sequence matches in KEGG and can belong to other species.

- ps_BS + H+ ⇌ Phosphatidylethanolamine + CO2 in the cytosol. Phsophatidyl-L-serine carboxy-lyase (EC 4.1.1.65), encoded by tth:TT_C0815 or lis:LIL_11488.
- H2O + Phosphatidylethanolamine ⇌ 1,2-diacyl-sn-glycerol 3-phosphate + H+ + Aminoethanol in the cytosol. Phosphatidylethanolamine phosphatidohydrolase (EC 3.1.4.4), encoded by fsi:Flexsi_0525 or weo:ASM33_05685.
- Lecithin + H2O ⇌ H+ + Choline + 1,2-diacyl-sn-glycerol 3-phosphate in the cytosol. Phosphatidylcholine phosphatidohydrolase (EC 3.1.4.4), encoded by fsi:Flexsi_0525 or weo:ASM33_05685.
- CTP + 1,2-Diacyl-sn-glycerol ⇌ H+ + CDP + 1,2-diacyl-sn-glycerol 3-phosphate in the cytosol. CTP:1,2-diacyl-sn-glycerol 3-phosphotransferase (EC 2.7.1.174), encoded by bsto:C0V70_02780.
- CTP + 1,2-diacyl-sn-glycerol 3-phosphate ⇌ PPi + CDP-diacylglycerol in the cytosol. CTP:phosphatidate cytidyltransferase (EC 2.7.7.41), encoded by lis:LIL_10939.
- CDP-diacylglycerol + Phosphatidylglycerol ⇌ Cardiolipin + CMP + H+ in the cytosol. Cdp-Diacylglycerol:Phosphatidylglycerol 3-Phosphatidyltransferase (EC 2.7.8.-), encoded by lil:LA_1139.
- 2 Phosphatidylglycerol ⇌ Glycerol + Cardiolipin in the cytosol. cardiolipin synthase (EC 2.7.8.-), encoded by anc:GBB76_17500.
- Glycerol-3-phosphate + CDP-diacylglycerol ⇌ Phosphatidylglycerophosphate + CMP + H+ in the cytosol. CDPdiacylglycerol:sn-glycerol-3-phosphate 3-phosphatidyltransferase (EC 2.7.8.5), encoded by lil:LA_2001.
- H2O + Phosphatidylglycerophosphate ⇌ Phosphate + Phosphatidylglycerol in the cytosol. Phosphatidylglycerophosphate phosphohydrolase (EC 3.1.3.27), encoded by mxa:MXAN_0034.
- L-1-Lysophosphatidylethanolamine + H2O ⇌ Carboxylic acid + H+ + Glycerophosphoethanolamine in the cytosol. L-2-Lysophosphatidylethanolamine aldehydohydrolase (EC 3.1.1.5), encoded by dal:Dalk_2094.
- L-2-Lysophosphatidylethanolamine + H2O ⇌ Carboxylic acid + H+ + Glycerophosphoethanolamine in the cytosol. 1-Acyl-sn-glycero-3-phosphoethanolamine aldehydohydrolase (EC 3.1.1.5), encoded by dal:Dalk_2094.
- 2-Lysolecithin + H2O ⇌ Carboxylic acid + H+ + Glycerophosphocholine in the cytosol. 2-Lysophosphatidylcholine Acylhydrolase (EC 3.1.1.5), encoded by dal:Dalk_2094.
- Glycerophosphocholine + H2O → Choline + H+ + Glycerol-3-phosphate in the cytosol. Sn-Glycero-3-Phosphocholine Glycerophosphohydrolase (EC 3.1.4.2, 3.1.4.46), encoded by tmr:Tmar_1404 or lis:LIL_10294 or lis:LIL_13279.
- NAD + Glycerol-3-phosphate ⇌ NADH + H+ + Glycerone-phosphate in the cytosol. 1.1.1.8-RXN (EC 1.1.1.94), encoded by lic:LIC_13145 or csep:CP523_01015 or sagr:SAIL_4900 or thig:FE785_09965.
- NADP + Glycerol-3-phosphate ⇌ NADPH + H+ + Glycerone-phosphate in the cytosol. Glycerol-3-Phosphate Dehydrogenase (Nad(P)+)-(Nadp) (EC 1.1.1.94), encoded by lic:LIC_13145 or csep:CP523_01015 or sagr:SAIL_4900 or thig:FE785_09965.
- FAD + Glycerol-3-phosphate ⇌ Glycerone-phosphate + FADH2 in the cytosol. RXN-6841 (EC 1.1.5.3, 1.1.99.5), encoded by lis:LIL_11795 or ncv:NCAV_0985 or lis:LIL_11819.
- 3-Lysolecithin + H2O ⇌ H+ + Glycerophosphocholine + Fatty acid in the cytosol. 2-Acyl-sn-glycero-3-phosphocholine acylhydrolase (EC 3.1.1.5), encoded by dal:Dalk_2094.
- Glycerophosphoethanolamine + H2O → Aminoethanol + H+ + Glycerol-3-phosphate in the cytosol. Glycerophosphodiester phosphodiesterase (Glycerophosphoethanolamine) (EC 3.1.4.2, 3.1.4.46), encoded by tmr:Tmar_1404 or lis:LIL_10294 or lis:LIL_13279.